Transport, Endoplasmic Reticular in Homo sapiens
Subsystem of OVCAR_5_Zielinski_2017_core (PhysiCelldFBA/dfba_sbml_models), a genome-scale metabolic model of Homo sapiens. It holds 11 reactions.
The model file names no subsystems; reactions are grouped by the subsystem or pathway that their identifiers have in BiGG, VMH, KEGG or MetaCyc, so a group may be only a fragment of its pathway.

- CO2 [cytosol] ⇌ CO2 [endoplasmic reticulum]. CO2 endoplasmic reticular transport via diffusion, no gene assigned.
- CoA [cytosol] ⇌ CoA [endoplasmic reticulum]. COA transporter, endoplasmic reticulum, no gene assigned.
- FADH2 [cytosol] → FADH2 [endoplasmic reticulum]. FADH2 transporter, endoplasmic reticulum, no gene assigned.
- FAD [endoplasmic reticulum] → FAD [cytosol]. FAD transporter, endoplasmic reticulum, no gene assigned.
- Formate [cytosol] ⇌ Formate [endoplasmic reticulum]. FOR transporter, endoplasmic reticulum, no gene assigned.
- H2O [cytosol] ⇌ H2O [endoplasmic reticulum]. H2O endoplasmic reticulum transport, no gene assigned.
- H+ [cytosol] ⇌ H+ [endoplasmic reticulum]. H transporter, endoplasmic reticulum, no gene assigned.
- NADPH [cytosol] → NADPH [endoplasmic reticulum]. NADPH transporter, endoplasmic reticulum, no gene assigned.
- NADP+ [endoplasmic reticulum] → NADP+ [cytosol]. NADP transporter, endoplasmic reticulum, no gene assigned.
- O2 [cytosol] ⇌ O2 [endoplasmic reticulum]. O2  transport, endoplasmic reticulum, no gene assigned.
- Diphosphate [cytosol] ⇌ Diphosphate [endoplasmic reticulum]. Diphosphate transporter, endoplasmic reticulum, no gene assigned.